Transport of unknown mechanism in an organism or community that the file does not name
Subsystem of JX_bin_36_pep (JianfengLiu1/Biohydrogen_GEMs_iMeta), a genome-scale metabolic model of an organism or community that the file does not name. It holds 6 reactions.
The model file names no subsystems; reactions are grouped by the subsystem or pathway that their identifiers have in BiGG, VMH, KEGG or MetaCyc, so a group may be only a fragment of its pathway.

Boundary reactions, cytosol, both ways: Biotin.
Boundary reactions, cytosol, leaves the system: Isobutanol.
Boundary reactions, extracellular space, both ways: (R)-Pantothenate; Succinate; Thiamin; Trimethylamine.